One subsystem of iFS670 (fjsaitua/RY-dFBA), a genome-scale metabolic model of Komagataella phaffii GS115: 10 reactions and 17 genes.

1. Aminobutyraldehyde dehydrogenase, mitochondrial, EC 1.2.1.-, 1.2.1.19, 1.2.1.3
   H2O + NAD+ + 4-Aminobutanal → 2 H+ + NADH + 4-Aminobutanoate  (mitochondrion)
   Genes: PAS_chr2-1_0506 or PAS_chr3_0987 or PAS_chr4_0043 or PAS_chr4_0470

2. glycylpeptide N-tetradecanoyltransferase, EC 2.3.1.97
   Tetradecanoyl-CoA (n-C14:0CoA) + Glycylpeptide → CoA + N-Tetradecanoylglycylpeptide  (cytoplasm)
   Genes: PAS_chr3_1025

3. nitrilase, EC 3.5.5.1
   2 H2O + alpha-Aminopropiononitrile → L-Alanine + Ammonium  (cytoplasm)
   Genes: PAS_chr2-1_0037 or PAS_chr2-2_0070 or PAS_chr3_0743

4. g-glutamyltransferase, EC 2.3.2.2
   L-Alanine + Reduced glutathione → Cys-Gly + 5-L-Glutamyl-L-alanine  (cytoplasm)
   Genes: PAS_chr3_0561

5. nitrilase, EC 3.5.5.1
   2 H2O + gamma-Amino-gamma-cyanobutanoate → L-Glutamate + Ammonium  (cytoplasm)
   Genes: PAS_chr2-1_0037 or PAS_chr2-2_0070 or PAS_chr3_0743

6. gamma-glutamylcysteine synthetase, EC 6.3.2.2
   ATP + L-Glutamate + L-Cysteine → H+ + Phosphate + ADP + gamma-L-Glutamyl-L-cysteine  (cytoplasm)
   Genes: PAS_chr1-1_0184

7. glutathione synthetase, EC 6.3.2.3
   ATP + Glycine + gamma-L-Glutamyl-L-cysteine → H+ + Phosphate + ADP + Reduced glutathione  (cytoplasm)
   Genes: PAS_chr1-4_0496

8. glutathione peridoxase
   Hydrogen peroxide + 2 Reduced glutathione ⇌ 2 H2O + Oxidized glutathione  (cytoplasm)
   Genes: PAS_chr2-2_0382 or PAS_chr4_0840

9. glutathione oxidoreductase
   H+ + NADPH + Oxidized glutathione → NADP+ + 2 Reduced glutathione  (cytoplasm)
   Genes: PAS_chr2-1_0060 or PAS_chr4_0840 or PAS_chr3_1011

10. Peptide alpha-N-acetyltransferase, EC 2.3.1.88
   Acetyl-CoA + peptide → H+ + CoA + Nalpha-Acetylpeptide  (cytoplasm)
   Genes: PAS_chr2-2_0278 or PAS_chr1-1_0373

Subsystem: Other Amino Acid Metabolism